AGORA2 Escherichia coli 96 0428: Glycerophospholipid metabolism (part 2 of 2)
Organism: Escherichia coli 96 0428
205 reactions and 75 genes.

105. isotetradecanoyl-glycerol-3-phosphate O-acyltransferase, EC 2.3.1.15
   Glycerol 3-phosphate + H+ + fa1coa,Iso-C14:0 CoA Isotetradecanoyl-CoA → 1-isotetradecanoyl-sn-glycerol 3-phosphate (12-methyl-tridecanoyl, iso-C14) + CoA  (cytosol)
   Genes: (BE38_RS01140 or WP_001272796.1) or (BE38_RS16820 and BE38_RS06265)

106. isotetradecanoyl-1-acylglycerol-3-phosphate O-acyltransferase, EC 2.3.1.51
   1-isotetradecanoyl-sn-glycerol 3-phosphate (12-methyl-tridecanoyl, iso-C14) + fa1coa,Iso-C14:0 CoA Isotetradecanoyl-CoA → CoA + H+ + 1,2-diisotetradecanoyl-sn-glycerol 3-phosphate (12-methyl-tridecanoyl, iso-C14)  (cytosol)
   Genes: WP_000965712.1 or BE38_RS06445

107. isotetradecanoyl-phosphatidate cytidylyltransferase, EC 2.7.7.41
   CTP + H+ + 1,2-diisotetradecanoyl-sn-glycerol 3-phosphate (12-methyl-tridecanoyl, iso-C14) → CDP-1,2-diisotetradecanoylglycerol (12-methyl-tridecanoyl, iso-C14) + Diphosphate  (cytosol)
   Genes: BE38_RS14955 or WP_000922446.1 or WP_000890958.1 or BE38_RS22310

108. isotetradecanoyl-CDPdiacylglycerolsn-glycerol-3-phosphate 3-phosphatidyltransferase, EC 2.7.8.5
   CDP-1,2-diisotetradecanoylglycerol (12-methyl-tridecanoyl, iso-C14) + Glycerol 3-phosphate → CMP + H+ + Phosphatidylglycerophosphate (12-methyltridecanoyl, iso-C14)  (cytosol)
   Genes: BE38_RS14960 or WP_001160187.1 or BE38_RS12255

109. isotetradecanoyl-Phosphatidylglycerophosphate phosphohydrolase, EC 3.1.3.27
   H2O + Phosphatidylglycerophosphate (12-methyltridecanoyl, iso-C14) → Phosphatidylglycerol (12-methyltridecanoyl, iso-C14) + phosphate  (cytosol)
   Genes: (WP_000154043.1 or BE38_RS20975) or (BE38_RS15390 or WP_001256538.1)

110. isotetradecanoyl-CDPdiacylglycerol-serine O-phosphatidyltransferase, EC 2.7.8.8
   CDP-1,2-diisotetradecanoylglycerol (12-methyl-tridecanoyl, iso-C14) + L-serine → CMP + H+ + Phosphatidylserine (12-methyl-tridecanoyl, iso-C14)  (cytosol)
   Genes: BE38_RS08505

111. isotetradecanoyl-phosphatidylserine decarboxylase, EC 4.1.1.65
   H+ + Phosphatidylserine (12-methyl-tridecanoyl, iso-C14) → CO2 + Phosphatidylethanolamine (12-methyl-tridecanoyl, iso-C14)  (cytosol)
   Genes: BE38_RS00530

112. isopentadecanoyl-glycerol-3-phosphate O-acyltransferase, EC 2.3.1.15
   Glycerol 3-phosphate + H+ + fa3coa,Iso-C15:0 CoA Isopentadecanoyl-CoA → 1-isopentadecanoyl-sn-glycerol 3-phosphate (13-methyl-tetradecanoyl, iso-C15) + CoA  (cytosol)
   Genes: (WP_001272796.1 or BE38_RS01140) or (BE38_RS06265 and BE38_RS16820)

113. isopentadecanoyl-1-acylglycerol-3-phosphate O-acyltransferase, EC 2.3.1.51
   1-isopentadecanoyl-sn-glycerol 3-phosphate (13-methyl-tetradecanoyl, iso-C15) + fa3coa,Iso-C15:0 CoA Isopentadecanoyl-CoA → CoA + H+ + 1,2-diisopentadecanoyl-sn-glycerol 3-phosphate (13-methyl-tetradecanoyl, iso-C15)  (cytosol)
   Genes: WP_000965712.1 or BE38_RS06445

114. isopentadecanoyl-phosphatidate cytidylyltransferase, EC 2.7.7.41
   CTP + H+ + 1,2-diisopentadecanoyl-sn-glycerol 3-phosphate (13-methyl-tetradecanoyl, iso-C15) → CDP-1,2-diisopentadecanoylglycerol (13-methyl-tetradecanoyl, iso-C15) + Diphosphate  (cytosol)
   Genes: WP_000890958.1 or WP_000922446.1 or BE38_RS14955 or BE38_RS22310

115. isopentadecanoyl-CDPdiacylglycerolsn-glycerol-3-phosphate 3-phosphatidyltransferase, EC 2.7.8.5
   CDP-1,2-diisopentadecanoylglycerol (13-methyl-tetradecanoyl, iso-C15) + Glycerol 3-phosphate → CMP + H+ + Phosphatidylglycerophosphate (13-methyltetradecanoyl, iso-C15)  (cytosol)
   Genes: BE38_RS12255 or WP_001160187.1 or BE38_RS14960

116. isopentadecanoyl-Phosphatidylglycerophosphate phosphohydrolase, EC 3.1.3.27
   H2O + Phosphatidylglycerophosphate (13-methyltetradecanoyl, iso-C15) → Phosphatidylglycerol (13-methyltetradecanoyl, iso-C15) + phosphate  (cytosol)
   Genes: (BE38_RS20975 or WP_000154043.1) or (BE38_RS15390 or WP_001256538.1)

117. isopentadecanoyl-CDPdiacylglycerol-serine O-phosphatidyltransferase, EC 2.7.8.8
   CDP-1,2-diisopentadecanoylglycerol (13-methyl-tetradecanoyl, iso-C15) + L-serine → CMP + H+ + Phosphatidylserine (13-methyl-tetradecanoyl, iso-C15)  (cytosol)
   Genes: BE38_RS08505

118. isopentadecanoyl-phosphatidylserine decarboxylase, EC 4.1.1.65
   H+ + Phosphatidylserine (13-methyl-tetradecanoyl, iso-C15) → CO2 + Phosphatidylethanolamine (13-methyl-tetradecanoyl, iso-C15)  (cytosol)
   Genes: BE38_RS00530

119. isohexadecanoyl-glycerol-3-phosphate O-acyltransferase, EC 2.3.1.15
   Glycerol 3-phosphate + H+ + fa6coa,Iso-C16:0 CoA Isohexadecanoyl-CoA → 1-isohexadecanoyl-sn-glycerol 3-phosphate (14-methyl-pentadecanoyl, iso-C16) + CoA  (cytosol)
   Genes: (BE38_RS01140 or WP_001272796.1) or (BE38_RS16820 and BE38_RS06265)

120. isohexadecanoyl-1-acylglycerol-3-phosphate O-acyltransferase, EC 2.3.1.51
   1-isohexadecanoyl-sn-glycerol 3-phosphate (14-methyl-pentadecanoyl, iso-C16) + fa6coa,Iso-C16:0 CoA Isohexadecanoyl-CoA → CoA + H+ + 1,2-diisohexadecanoyl-sn-glycerol 3-phosphate (14-methyl-pentadecanoyl, iso-C16)  (cytosol)
   Genes: WP_000965712.1 or BE38_RS06445

121. isohexadecanoyl-phosphatidate cytidylyltransferase, EC 2.7.7.41
   CTP + H+ + 1,2-diisohexadecanoyl-sn-glycerol 3-phosphate (14-methyl-pentadecanoyl, iso-C16) → CDP-1,2-diisohexadecanoylglycerol (14-methyl-pentadecanoyl, iso-C16) + Diphosphate  (cytosol)
   Genes: BE38_RS22310 or WP_000890958.1 or WP_000922446.1 or BE38_RS14955

122. isohexadecanoyl-CDPdiacylglycerolsn-glycerol-3-phosphate 3-phosphatidyltransferase, EC 2.7.8.5
   CDP-1,2-diisohexadecanoylglycerol (14-methyl-pentadecanoyl, iso-C16) + Glycerol 3-phosphate → CMP + H+ + Phosphatidylglycerophosphate (14-methylpentadecanoyl, iso-C16)  (cytosol)
   Genes: WP_001160187.1 or BE38_RS12255 or BE38_RS14960

123. isohexadecanoyl-Phosphatidylglycerophosphate phosphohydrolase, EC 3.1.3.27
   H2O + Phosphatidylglycerophosphate (14-methylpentadecanoyl, iso-C16) → Phosphatidylglycerol (14-methylpentadecanoyl, iso-C16) + phosphate  (cytosol)
   Genes: (BE38_RS20975 or WP_000154043.1) or (WP_001256538.1 or BE38_RS15390)

124. isohexadecanoyl-CDPdiacylglycerol-serine O-phosphatidyltransferase, EC 2.7.8.8
   CDP-1,2-diisohexadecanoylglycerol (14-methyl-pentadecanoyl, iso-C16) + L-serine → CMP + H+ + Phosphatidylserine (14-methyl-pentadecanoyl, iso-C16)  (cytosol)
   Genes: BE38_RS08505

125. isohexadecanoyl-phosphatidylserine decarboxylase, EC 4.1.1.65
   H+ + Phosphatidylserine (14-methyl-pentadecanoyl, iso-C16) → CO2 + Phosphatidylethanolamine (14-methyl-pentadecanoyl, iso-C16)  (cytosol)
   Genes: BE38_RS00530

126. isoheptadecanoyl-glycerol-3-phosphate O-acyltransferase, EC 2.3.1.15
   Glycerol 3-phosphate + fa11coa, Iso-C17:0 CoA Isoheptadecanoyl-CoA → 1-isoheptadecanoyl-sn-glycerol 3-phosphate (15-methyl-hexadecanoyl, iso-C17) + CoA  (cytosol)
   Genes: (WP_001272796.1 or BE38_RS01140) or (BE38_RS06265 and BE38_RS16820)

127. isoheptadecanoyl-1-acylglycerol-3-phosphate O-acyltransferase, EC 2.3.1.51
   1-isoheptadecanoyl-sn-glycerol 3-phosphate (15-methyl-hexadecanoyl, iso-C17) + fa11coa, Iso-C17:0 CoA Isoheptadecanoyl-CoA → CoA + 1,2-diisoheptadecanoyl-sn-glycerol 3-phosphate (15-methyl-hexadecanoyl, iso-C17)  (cytosol)
   Genes: WP_000965712.1 or BE38_RS06445

128. isoheptadecanoyl-phosphatidate cytidylyltransferase, EC 2.7.7.41
   CTP + H+ + 1,2-diisoheptadecanoyl-sn-glycerol 3-phosphate (15-methyl-hexadecanoyl, iso-C17) → CDP-1,2-diisoheptadecanoylglycerol (15-methyl-hexadecanoyl, iso-C17) + Diphosphate  (cytosol)
   Genes: WP_000890958.1 or WP_000922446.1 or BE38_RS14955 or BE38_RS22310

129. isoheptadecanoyl-CDPdiacylglycerolsn-glycerol-3-phosphate 3-phosphatidyltransferase, EC 2.7.8.5
   CDP-1,2-diisoheptadecanoylglycerol (15-methyl-hexadecanoyl, iso-C17) + Glycerol 3-phosphate → CMP + H+ + Phosphatidylglycerophosphate (15-methyl-hexadecanoyl, iso-C17)  (cytosol)
   Genes: WP_001160187.1 or BE38_RS12255 or BE38_RS14960

130. isoheptadecanoyl-Phosphatidylglycerophosphate phosphohydrolase, EC 3.1.3.27
   H2O + Phosphatidylglycerophosphate (15-methyl-hexadecanoyl, iso-C17) → Phosphatidylglycerol (15-methyl-hexadecanoyl, iso-C17) + phosphate  (cytosol)
   Genes: (WP_000154043.1 or BE38_RS20975) or (WP_001256538.1 or BE38_RS15390)

131. isoheptadecanoyl-CDPdiacylglycerol-serine O-phosphatidyltransferase, EC 2.7.8.8
   CDP-1,2-diisoheptadecanoylglycerol (15-methyl-hexadecanoyl, iso-C17) + L-serine → CMP + H+ + Phosphatidylserine (15-methyl-hexadecanoyl, iso-C17)  (cytosol)
   Genes: BE38_RS08505

132. isoheptadecanoyl-phosphatidylserine decarboxylase, EC 4.1.1.65
   H+ + Phosphatidylserine (15-methyl-hexadecanoyl, iso-C17) → CO2 + Phosphatidylethanolamine (15-methyl-hexadecanoyl, iso-C17)  (cytosol)
   Genes: BE38_RS00530

133. Glycerol-3-Phosphate Dehydrogenase (NAD), EC 1.1.1.94
   Glycerol 3-phosphate + NAD+ ⇌ Dihydroxyacetone phosphate + H+ + NADH  (cytosol)
   Genes: BE38_RS03465 or BE38_RS03465

134. Alkaline Phosphatase, EC 3.1.3.1
   Dihydroxyacetone phosphate + H2O → glycerone + phosphate  (cytosol)
   Genes: (WP_001301493.1 or BE38_RS21155) or (WP_000114286.1 or WP_000985542.1)

135. Acyl-CoA:glycerone-phosphate O-acyltransferase
   Acyl coenzyme A + Dihydroxyacetone phosphate ⇌ 1-acylglycerone 3-phosphate(2-) + CoA + H+  (cytosol)
   Genes: WP_001122786.1 or BE38_RS01320

136. glycerol-3-phosphate dehydrogenase (NADP), EC 1.1.1.94
   Glycerol 3-phosphate + NADP+ → Dihydroxyacetone phosphate + H+ + NADPH  (cytosol)
   Genes: BE38_RS03465 or BE38_RS03465

137. glycerol-3-phosphate dehydrogenase (ubiquinone-8), EC 1.1.99.5
   Glycerol 3-phosphate + Ubiquinone-8 → Dihydroxyacetone phosphate + Ubiquinol-8  (cytosol)
   Genes: WP_000448121.1

138. glycerol-3-phosphate dehydrogenase (menaquinone-8), EC 1.1.99.5
   Glycerol 3-phosphate + Menaquinone 8 → Dihydroxyacetone phosphate + Menaquinol 8  (cytosol)
   Genes: BE38_RS04645 or ((BE38_RS10125 or WP_001209872.1) and BE38_RS10130)

139. glycerol-3-phosphate dehydrogenase (demethylmenaquinone-8), EC 1.1.99.5
   2-Demethylmenaquinone 8 + Glycerol 3-phosphate → 2-Demethylmenaquinol 8 + Dihydroxyacetone phosphate  (cytosol)
   Genes: BE38_RS04645 or (BE38_RS10130 and (BE38_RS10125 or WP_001209872.1))

140. glycerol 3 phosphate dehydrogenase FAD irreversible
   FAD + Glycerol 3-phosphate → Dihydroxyacetone phosphate + FADH2  (cytosol)
   Genes: (WP_001209872.1 or BE38_RS10125) or BE38_RS04645 or BE38_RS10130 or WP_000448121.1

141. Glycerol:NADP+ Oxidoreductase, EC 1.1.1.72
   Glycerol + NADP+ ⇌ D-Glyceraldehyde + H+ + NADPH  (cytosol)
   Genes: WP_001186359.1

142. Phosphatidylserine syntase (n-C14:0), EC 2.7.8.8
   CDP-1,2-ditetradecanoylglycerol + L-serine → CMP + H+ + phosphatidylserine (ditetradecanoyl, n-C14:0)  (cytosol)
   Genes: BE38_RS08505

143. Phosphatidylserine decarboxylase (n-C14:0), EC 4.1.1.65
   H+ + phosphatidylserine (ditetradecanoyl, n-C14:0) → CO2 + phosphatidylethanolamine (ditetradecanoyl, n-C14:0)  (cytosol)
   Genes: BE38_RS00530

144. N-Acyl-L-amino-acid amidohydrolase
   N-Acyl-L-amino acid + H2O ⇌ R total + H+ + L-2-Amino acid  (cytosol)
   Genes: WP_001277793.1

145. 6-carboxyhexanoate-CoA ligase, EC 6.2.1.14
   ATP + CoA + Pimelate → AMP + Pimeloyl-CoA + Diphosphate  (cytosol)

146. diacylglycerol kinase (n-C12:0), EC 2.7.1.107
   1,2-Diacyl-sn-glycerol (didodecanoyl, n-C12:0) + ATP → ADP + H+ + 1,2-didodecanoyl-sn-glycerol 3-phosphate  (cytosol)
   Genes: WP_000002907.1 or BE38_RS17440 or BE38_RS01135 or WP_000024297.1

147. diacylglycerol kinase (n-C14:0), EC 2.7.1.107
   1,2-Diacyl-sn-glycerol (ditetradecanoyl, n-C14:0) + ATP → ADP + H+ + 1,2-ditetradecanoyl-sn-glycerol 3-phosphate  (cytosol)
   Genes: WP_000002907.1 or BE38_RS01135 or WP_000024297.1 or BE38_RS17440

148. diacylglycerol kinase (n-C14:1), EC 2.7.1.107
   1,2-Diacyl-sn-glycerol (ditetradec-7-enoyl, n-C14:1) + ATP → ADP + H+ + 1,2-ditetradec-7-enoyl-sn-glycerol 3-phosphate  (cytosol)
   Genes: WP_000002907.1 or BE38_RS01135 or WP_000024297.1 or BE38_RS17440

149. diacylglycerol kinase (n-C16:0), EC 2.7.1.107
   1,2-Diacyl-sn-glycerol (dihexadecanoyl, n-C16:0) + ATP → ADP + H+ + 1,2-dihexadecanoyl-sn-glycerol 3-phosphate  (cytosol)
   Genes: WP_000002907.1 or BE38_RS17440 or BE38_RS01135 or WP_000024297.1

150. diacylglycerol kinase (n-C16:1), EC 2.7.1.107
   1,2-Diacyl-sn-glycerol (dihexadec-9-enoyl, n-C16:1) + ATP → ADP + H+ + 1,2-dihexadec-9-enoyl-sn-glycerol 3-phosphate  (cytosol)
   Genes: WP_000024297.1 or BE38_RS01135 or BE38_RS17440 or WP_000002907.1

151. diacylglycerol kinase (n-C18:0), EC 2.7.1.107
   1,2-Diacyl-sn-glycerol (dioctadecanoyl, n-C18:0) + ATP → ADP + H+ + 1,2-dioctadecanoyl-sn-glycerol 3-phosphate  (cytosol)
   Genes: BE38_RS17440 or BE38_RS01135 or WP_000024297.1 or WP_000002907.1

152. diacylglycerol kinase (n-C18:1), EC 2.7.1.107
   1,2-Diacyl-sn-glycerol (dioctadec-11-enoyl, n-C18:1) + ATP → ADP + H+ + 1,2-dioctadec-11-enoyl-sn-glycerol 3-phosphate  (cytosol)
   Genes: WP_000002907.1 or BE38_RS17440 or BE38_RS01135 or WP_000024297.1

153. Ethanolamine-Phosphate Cytidylyltransferase, EC 2.7.7.14
   (2-Aminoethyl)phosphonate + CTP + H+ → CMP-2-aminoethylphosphonate + Diphosphate  (cytosol)
   Genes: BE38_RS19935

154. Glycerophosphodiester Phosphodiesterase (Glycerophosphocholine), EC 3.1.4.2, 3.1.4.46
   sn-Glycero-3-phosphocholine + H2O → Choline + Glycerol 3-phosphate + H+  (cytosol)
   Genes: (WP_000779084.1 or BE38_RS04525 or WP_000073575.1) or BE38_RS10140

155. Choline dehydrogenase (NADP)
   Choline + NADP+ ⇌ betaine aldehyde + H+ + NADPH  (cytosol)
   Genes: BE38_RS15870 or BE38_RS03550 or BE38_RS21420 or BE38_RS00055 or BE38_RS14645

156. Phosphatidylcholine:Sterol O-Acyltransferase, EC 2.3.1.43
   cholesterol + Phosphatidylcholine → lysophosphatidylcholine + cholesterol ester  (cytosol)
   Genes: BE38_RS19185 or WP_000118816.1

157. Lysolecithin 2,3-acylmutase
   2-Acyl-Sn-Glycero-3-Phosphocholine ⇌ lysophosphatidylcholine  (cytosol)
   Genes: WP_000071140.1 or BE38_RS05695

158. anteisoheptadecanoyl-Diacylglycerol kinase, EC 2.7.1.107
   1,2-Dianteisoheptadecanoyl-sn-glycerol + ATP → ADP + H+ + 1,2-dianteisoheptadecanoyl-sn-glycerol 3-phosphate (14-methyl-hexadecanoyl, anteiso-C17)  (cytosol)
   Genes: WP_000002907.1 or BE38_RS01135 or WP_000024297.1 or BE38_RS17440

159. anteisopentadecanoyl-Diacylglycerol kinase, EC 2.7.1.107
   1,2-Dianteisopentadecanoyl-sn-glycerol + ATP → ADP + H+ + 1,2-dianteisopentadecanoyl-sn-glycerol 3-phosphate (12-methyl-tetradecanoyl, anteiso-C15)  (cytosol)
   Genes: WP_000002907.1 or WP_000024297.1 or BE38_RS01135 or BE38_RS17440

160. isoheptadecanoyl-Diacylglycerol kinase, EC 2.7.1.107
   1,2-Diisoheptadecanoyl-sn-glycerol + ATP → ADP + H+ + 1,2-diisoheptadecanoyl-sn-glycerol 3-phosphate (15-methyl-hexadecanoyl, iso-C17)  (cytosol)
   Genes: BE38_RS01135 or WP_000024297.1 or BE38_RS17440 or WP_000002907.1

161. isohexadecanoyl-Diacylglycerol kinase, EC 2.7.1.107
   1,2-Diisohexadecanoyl-sn-glycerol + ATP → ADP + H+ + 1,2-diisohexadecanoyl-sn-glycerol 3-phosphate (14-methyl-pentadecanoyl, iso-C16)  (cytosol)
   Genes: WP_000002907.1 or BE38_RS17440 or BE38_RS01135 or WP_000024297.1

162. isopentadecanoyl-Diacylglycerol kinase, EC 2.7.1.107
   1,2-Diisopentadecanoyl-sn-glycerol + ATP → ADP + H+ + 1,2-diisopentadecanoyl-sn-glycerol 3-phosphate (13-methyl-tetradecanoyl, iso-C15)  (cytosol)
   Genes: WP_000002907.1 or BE38_RS17440 or BE38_RS01135 or WP_000024297.1

163. isotetradecanoyl-Diacylglycerol kinase, EC 2.7.1.107
   1,2-Diisotetradecanoyl-sn-glycerol + ATP → ADP + H+ + 1,2-diisotetradecanoyl-sn-glycerol 3-phosphate (12-methyl-tridecanoyl, iso-C14)  (cytosol)
   Genes: BE38_RS17440 or WP_000024297.1 or BE38_RS01135 or WP_000002907.1

164. Lysophospholipase L1 (2-acylglycerophosphoethanolamine, n-C12:0), EC 3.1.1.5
   1-Acyl-sn-glycero-3-phosphoethanolamine (n-C12:0) + H2O → laurate + sn-Glycero-3-phosphoethanolamine + H+  (cytosol)
   Genes: WP_000487652.1 or BE38_RS02225

165. Glycerophosphodiester phosphodiesterase (Glycerophosphoethanolamine), EC 3.1.4.46
   sn-Glycero-3-phosphoethanolamine + H2O → Ethanolamine + Glycerol 3-phosphate + H+  (cytosol)
   Genes: (WP_000073575.1 or WP_000779084.1 or BE38_RS04525) or BE38_RS10140

166. Lysophospholipase L1 (2-acylglycerophosphoethanolamine, n-C14:0), EC 3.1.1.5
   1-Acyl-sn-glycero-3-phosphoethanolamine (n-C14:0) + H2O → sn-Glycero-3-phosphoethanolamine + H+ + tetradecanoate (n-C14:0)  (cytosol)
   Genes: WP_000487652.1 or BE38_RS02225

167. Lysophospholipase L1 (2-acylglycerophosphoethanolamine, n-C14:1), EC 3.1.1.5
   1-Acyl-sn-glycero-3-phosphoethanolamine (n-C14:1) + H2O → sn-Glycero-3-phosphoethanolamine + H+ + tetradecenoate (n-C14:1)  (cytosol)
   Genes: WP_000487652.1 or BE38_RS02225

168. Lysophospholipase L1 (2-acylglycerophosphoethanolamine, n-C16:0), EC 3.1.1.5
   1-Acyl-sn-glycero-3-phosphoethanolamine (n-C16:0) + H2O → sn-Glycero-3-phosphoethanolamine + H+ + Hexadecanoate (n-C16:0)  (cytosol)
   Genes: BE38_RS02225 or WP_000487652.1

169. Lysophospholipase L1 (2-acylglycerophosphoethanolamine, n-C16:1), EC 3.1.1.5
   1-Acyl-sn-glycero-3-phosphoethanolamine (n-C16:1) + H2O → sn-Glycero-3-phosphoethanolamine + H+ + Hexadecenoate (n-C16:1)  (cytosol)
   Genes: WP_000487652.1 or BE38_RS02225

170. Lysophospholipase L1 (2-acylglycerophosphoethanolamine, n-C18:0), EC 3.1.1.5
   1-Acyl-sn-glycero-3-phosphoethanolamine (n-C18:0) + H2O → sn-Glycero-3-phosphoethanolamine + H+ + octadecanoate (n-C18:0)  (cytosol)
   Genes: BE38_RS02225 or WP_000487652.1

171. Lysophospholipase L1 (2-acylglycerophosphoethanolamine, n-C18:1), EC 3.1.1.5
   1-Acyl-sn-glycero-3-phosphoethanolamine (n-C18:1) + H2O → sn-Glycero-3-phosphoethanolamine + H+ + octadecenoate (n-C18:1)  (cytosol)
   Genes: WP_000487652.1 or BE38_RS02225

172. Lysophospholipase L1 (2-acylglycerophosphoglycerol, n-C12:0), EC 3.1.1.5
   1-Acyl-sn-glycero-3-phosphoglycerol (n-C12:0) + H2O → laurate + Glycerophosphoglycerol + H+  (cytosol)
   Genes: BE38_RS02225 or WP_000487652.1

173. Glycerophosphodiester phosphodiesterase (Glycerophosphoglycerol), EC 3.1.4.46
   Glycerophosphoglycerol + H2O → Glycerol 3-phosphate + Glycerol + H+  (cytosol)
   Genes: (WP_000779084.1 or BE38_RS04525 or WP_000073575.1) or BE38_RS10140

174. Lysophospholipase L1 (2-acylglycerophosphoglycerol, n-C14:0), EC 3.1.1.5
   1-Acyl-sn-glycero-3-phosphoglycerol (n-C14:0) + H2O → Glycerophosphoglycerol + H+ + tetradecanoate (n-C14:0)  (cytosol)
   Genes: WP_000487652.1 or BE38_RS02225

175. Lysophospholipase L1 (2-acylglycerophosphoglycerol, n-C14:1), EC 3.1.1.5
   1-Acyl-sn-glycero-3-phosphoglycerol (n-C14:1) + H2O → Glycerophosphoglycerol + H+ + tetradecenoate (n-C14:1)  (cytosol)
   Genes: WP_000487652.1 or BE38_RS02225

176. Lysophospholipase L1 (2-acylglycerophosphoglycerol, n-C16:0), EC 3.1.1.5
   1-Acyl-sn-glycero-3-phosphoglycerol (n-C16:0) + H2O → Glycerophosphoglycerol + H+ + Hexadecanoate (n-C16:0)  (cytosol)
   Genes: WP_000487652.1 or BE38_RS02225

177. Lysophospholipase L1 (2-acylglycerophosphoglycerol, n-C16:1), EC 3.1.1.5
   1-Acyl-sn-glycero-3-phosphoglycerol (n-C16:1) + H2O → Glycerophosphoglycerol + H+ + Hexadecenoate (n-C16:1)  (cytosol)
   Genes: BE38_RS02225 or WP_000487652.1

178. Lysophospholipase L1 (2-acylglycerophosphoglycerol, n-C18:0), EC 3.1.1.5
   1-Acyl-sn-glycero-3-phosphoglycerol (n-C18:0) + H2O → Glycerophosphoglycerol + H+ + octadecanoate (n-C18:0)  (cytosol)
   Genes: BE38_RS02225 or WP_000487652.1

179. Lysophospholipase L1 (2-acylglycerophosphoglycerol, n-C18:1), EC 3.1.1.5
   1-Acyl-sn-glycero-3-phosphoglycerol (n-C18:1) + H2O → Glycerophosphoglycerol + H+ + octadecenoate (n-C18:1)  (cytosol)
   Genes: WP_000487652.1 or BE38_RS02225

180. Lysophospholipase L2 (2-acylglycerophosphotidate, n-C12:0), EC 3.1.1.5
   2-dodecanoyl-sn-glycerol 3-phosphate + H2O → laurate + Glycerol 3-phosphate + 2 H+  (cytosol)
   Genes: WP_000487652.1 or BE38_RS02225

181. Lysophospholipase L2 (2-acylglycerophosphotidate, n-C14:0), EC 3.1.1.5
   2-tetradecanoyl-sn-glycerol 3-phosphate + H2O → Glycerol 3-phosphate + 2 H+ + tetradecanoate (n-C14:0)  (cytosol)
   Genes: BE38_RS02225 or WP_000487652.1

182. Lysophospholipase L2 (2-acylglycerophosphotidate, n-C14:1), EC 3.1.1.5
   2-tetradec-7-enoyl-sn-glycerol 3-phosphate + H2O → Glycerol 3-phosphate + 2 H+ + tetradecenoate (n-C14:1)  (cytosol)
   Genes: BE38_RS02225 or WP_000487652.1

183. Lysophospholipase L2 (2-acylglycerophosphotidate, n-C16:0), EC 3.1.1.5
   2-hexadecanoyl-sn-glycerol 3-phosphate + H2O → Glycerol 3-phosphate + 2 H+ + Hexadecanoate (n-C16:0)  (cytosol)
   Genes: BE38_RS02225 or WP_000487652.1

184. Lysophospholipase L2 (2-acylglycerophosphotidate, n-C16:1), EC 3.1.1.5
   2-hexadec-9-enoyl-sn-glycerol 3-phosphate + H2O → Glycerol 3-phosphate + 2 H+ + Hexadecenoate (n-C16:1)  (cytosol)
   Genes: BE38_RS02225 or WP_000487652.1

185. Lysophospholipase L2 (2-acylglycerophosphotidate, n-C18:0), EC 3.1.1.5
   2-octadecanoyl-sn-glycerol 3-phosphate + H2O → Glycerol 3-phosphate + 2 H+ + octadecanoate (n-C18:0)  (cytosol)
   Genes: WP_000487652.1 or BE38_RS02225

186. Lysophospholipase L2 (2-acylglycerophosphotidate, n-C18:1), EC 3.1.1.5
   2-octadec-11-enoyl-sn-glycerol 3-phosphate + H2O → Glycerol 3-phosphate + 2 H+ + octadecenoate (n-C18:1)  (cytosol)
   Genes: WP_000487652.1 or BE38_RS02225

187. Lysophospholipase L2 (2-acylglycerophosphoethanolamine, n-C12:0), EC 3.1.1.5
   2-Acyl-sn-glycero-3-phosphoethanolamine (n-C12:0) + H2O → laurate + sn-Glycero-3-phosphoethanolamine + H+  (cytosol)
   Genes: BE38_RS02225 or WP_000487652.1

188. Lysophospholipase L2 (2-acylglycerophosphoethanolamine, n-C14:0), EC 3.1.1.5
   2-Acyl-sn-glycero-3-phosphoethanolamine (n-C14:0) + H2O → sn-Glycero-3-phosphoethanolamine + H+ + tetradecanoate (n-C14:0)  (cytosol)
   Genes: WP_000487652.1 or BE38_RS02225

189. Lysophospholipase L2 (2-acylglycerophosphoethanolamine, n-C14:1), EC 3.1.1.5
   2-Acyl-sn-glycero-3-phosphoethanolamine (n-C14:1) + H2O → sn-Glycero-3-phosphoethanolamine + H+ + tetradecenoate (n-C14:1)  (cytosol)
   Genes: WP_000487652.1 or BE38_RS02225

190. Lysophospholipase L2 (2-acylglycerophosphoethanolamine, n-C16:0), EC 3.1.1.5
   2-Acyl-sn-glycero-3-phosphoethanolamine (n-C16:0) + H2O → sn-Glycero-3-phosphoethanolamine + H+ + Hexadecanoate (n-C16:0)  (cytosol)
   Genes: WP_000487652.1 or BE38_RS02225

191. Lysophospholipase L2 (2-acylglycerophosphoethanolamine, n-C16:1), EC 3.1.1.5
   2-Acyl-sn-glycero-3-phosphoethanolamine (n-C16:1) + H2O → sn-Glycero-3-phosphoethanolamine + H+ + Hexadecenoate (n-C16:1)  (cytosol)
   Genes: WP_000487652.1 or BE38_RS02225

192. Lysophospholipase L2 (2-acylglycerophosphoethanolamine, n-C18:0), EC 3.1.1.5
   2-Acyl-sn-glycero-3-phosphoethanolamine (n-C18:0) + H2O → sn-Glycero-3-phosphoethanolamine + H+ + octadecanoate (n-C18:0)  (cytosol)
   Genes: BE38_RS02225 or WP_000487652.1

193. Lysophospholipase L2 (2-acylglycerophosphoethanolamine, n-C18:1), EC 3.1.1.5
   2-Acyl-sn-glycero-3-phosphoethanolamine (n-C18:1) + H2O → sn-Glycero-3-phosphoethanolamine + H+ + octadecenoate (n-C18:1)  (cytosol)
   Genes: BE38_RS02225 or WP_000487652.1

194. Lysophospholipase L2 (2-acylglycerophosphoglycerol, n-C12:0), EC 3.1.1.5
   2-Acyl-sn-glycero-3-phosphoglycerol (n-C12:0) + H2O → laurate + Glycerophosphoglycerol + H+  (cytosol)
   Genes: BE38_RS02225 or WP_000487652.1

195. Lysophospholipase L2 (2-acylglycerophosphoglycerol, n-C14:0), EC 3.1.1.5
   2-Acyl-sn-glycero-3-phosphoglycerol (n-C14:0) + H2O → Glycerophosphoglycerol + H+ + tetradecanoate (n-C14:0)  (cytosol)
   Genes: WP_000487652.1 or BE38_RS02225

196. Lysophospholipase L2 (2-acylglycerophosphoglycerol, n-C14:1), EC 3.1.1.5
   2-Acyl-sn-glycero-3-phosphoglycerol (n-C14:1) + H2O → Glycerophosphoglycerol + H+ + tetradecenoate (n-C14:1)  (cytosol)
   Genes: BE38_RS02225 or WP_000487652.1

197. Lysophospholipase L2 (2-acylglycerophosphoglycerol, n-C16:0), EC 3.1.1.5
   2-Acyl-sn-glycero-3-phosphoglycerol (n-C16:0) + H2O → Glycerophosphoglycerol + H+ + Hexadecanoate (n-C16:0)  (cytosol)
   Genes: BE38_RS02225 or WP_000487652.1

198. Lysophospholipase L2 (2-acylglycerophosphoglycerol, n-C16:1), EC 3.1.1.5
   2-Acyl-sn-glycero-3-phosphoglycerol (n-C16:1) + H2O → Glycerophosphoglycerol + H+ + Hexadecenoate (n-C16:1)  (cytosol)
   Genes: BE38_RS02225 or WP_000487652.1

199. Lysophospholipase L2 (2-acylglycerophosphoglycerol, n-C18:0), EC 3.1.1.5
   2-Acyl-sn-glycero-3-phosphoglycerol (n-C18:0) + H2O → Glycerophosphoglycerol + H+ + octadecanoate (n-C18:0)  (cytosol)
   Genes: WP_000487652.1 or BE38_RS02225

200. Lysophospholipase L2 (2-acylglycerophosphoglycerol, n-C18:1), EC 3.1.1.5
   2-Acyl-sn-glycero-3-phosphoglycerol (n-C18:1) + H2O → Glycerophosphoglycerol + H+ + octadecenoate (n-C18:1)  (cytosol)
   Genes: BE38_RS02225 or WP_000487652.1

201. Serine-phosphoethanolamine ethanolaminephosphohydrolase
   H2O + Serine phosphoethanolamine ⇌ O-phosphonatoethanaminium(1-) + H+ + L-serine  (cytosol)
   Genes: BE38_RS06365

202. Phosphoethanolamine Cytidyltransferase, EC 2.7.7.14
   CTP + O-phosphonatoethanaminium(1-) + H+ → CDP-ethanolamine(1-) + Diphosphate  (cytosol)
   Genes: BE38_RS19935

203. Alkyl Acylglycerol Phosphoethanolamine Transferase
   1-alkyl 2-acylglycerol + CDP-ethanolamine(1-) + H+ → 1-alkyl 2-acylglycerol 3-phosphoethanolamine + CMP + H2O  (cytosol)
   Genes: BE38_RS22720 or WP_000964134.1

204. S-Adenosyl-L-Methionine:Ethanolamine-Phosphate N-Methyltransferase, EC 2.1.1.103
   S-Adenosyl-L-methionine + O-phosphonatoethanaminium(1-) ⇌ N-methylethanolaminium phosphate(1-) + S-Adenosyl-L-homocysteine + H+  (cytosol)
   Genes: WP_000139119.1

205. CTP:N-methylethanolamine-phosphate cytidylyltransferase
   N-methylethanolaminium phosphate(1-) + CTP + H+ ⇌ CDP-N-methylethanolamine + Diphosphate  (cytosol)
   Genes: BE38_RS07860 or WP_000246158.1